Ubiquinone and other terpenoid-quinone biosynthesis in an organism or community that the file does not name
Subsystem of MegaModel for ASV00027 from 2 GCFs (ModelSEED/ProjectNotebooks), a genome-scale metabolic model of an organism or community that the file does not name. It holds 3 reactions and 3 genes.
The model file names no subsystems; reactions are grouped by the subsystem or pathway that their identifiers have in BiGG, VMH, KEGG or MetaCyc, so a group may be only a fragment of its pathway.

- S-Adenosyl-L-methionine + 2-Demethylmenaquinone 8 ⇌ Menaquinone 8 + S-Adenosyl-L-homocysteine + H+ in the cytosol. S-adenosylmethione:2-demthylmenaquinone methyltransferase (menaquinone 8), encoded by 762966.3.2496.peg. MetaNetX MNXR68360.
- Demethylphylloquinone + S-Adenosyl-L-methionine ⇌ phylloquinone + S-Adenosyl-L-homocysteine + H+ in the cytosol. 2-heptaprenyl-1,4-naphthoquinone methyltransferase (EC 2.1.1.163) (EC 2.1.1.-), encoded by g.3277.peg.1584. MetaNetX MNXR74897.
- 1,4-Dihydroxy-2-naphthoyl-CoA + H2O → CoA + 1,4-Dihydroxy-2-naphthoate + H+ in the cytosol. 1,4-dihydroxy-2-naphthoyl-CoA hydrolase, encoded by 762966.3.2408.peg.